# Fatty acid metabolism - Chryseolinea soli
KEGG pathway chk01212
Organism: Chryseolinea soli (Prokaryotes > Bacteria > Bacteroidota > Chryseolinea)
The steps and any description are KEGG's general ones. This genome's genes are matched to them by orthology.
Class: Pathway map

Fatty acid biosynthesis, elongation (module M00083, complete in this genome)
1. Acetyl-[acyl-carrier protein] + Malonyl-[acyl-carrier protein] => Acetoacetyl-[acp]. Acetyl-[acyl-carrier protein] + Malonyl-[acyl-carrier protein] <=> Acetoacetyl-[acp] + CO2 + Acyl-carrier protein (R04355, EC 2.3.1.179, 2.3.1.41). Catalysed by 3-oxoacyl-[acyl-carrier-protein] synthase I: D4L85_32125, D4L85_32155; 3-oxoacyl-[acyl-carrier-protein] synthase II: D4L85_14675, fabF (D4L85_17435), fabF (D4L85_31265), D4L85_32100.
2. Acetoacetyl-[acp] => (3R)-3-Hydroxybutanoyl-[acyl-carrier protein]. (3R)-3-Hydroxybutanoyl-[acyl-carrier protein] + NADP+ <=> Acetoacetyl-[acp] + NADPH + H+ (R04533, EC 1.1.1.100). Catalysed by 3-oxoacyl-[acyl-carrier protein] reductase: D4L85_00030, D4L85_00810, D4L85_04975, D4L85_06695, fabG (D4L85_12285), D4L85_13700, D4L85_13705, D4L85_21255, D4L85_27780, D4L85_30420, fabG (D4L85_32160).
3. (3R)-3-Hydroxybutanoyl-[acyl-carrier protein] => But-2-enoyl-[acyl-carrier protein]. (3R)-3-Hydroxybutanoyl-[acyl-carrier protein] <=> But-2-enoyl-[acyl-carrier protein] + H2O (R04428, EC 4.2.1.59). Catalysed by 3-hydroxyacyl-[acyl-carrier-protein] dehydratase: D4L85_08090, D4L85_32075; UDP-3-O-[3-hydroxymyristoyl] N-acetylglucosamine deacetylase / 3-hydroxyacyl-[acyl-carrier-protein] dehydratase: D4L85_17590.
4. But-2-enoyl-[acyl-carrier protein] => Butyryl-[acp]. Butyryl-[acp] + NAD+ <=> But-2-enoyl-[acyl-carrier protein] + NADH + H+ (R04429, EC 1.3.1.9). Catalysed by enoyl-[acyl-carrier protein] reductase I: D4L85_12890; enoyl-[acyl-carrier protein] reductase II: D4L85_08650. Alternatively: Butyryl-[acp] + NADP+ <=> But-2-enoyl-[acyl-carrier protein] + NADPH + H+ (R04430, EC 1.3.1.10). Catalysed by enoyl-[acyl-carrier protein] reductase I: D4L85_12890.
5. Butyryl-[acp] + Malonyl-[acyl-carrier protein] => 3-Oxohexanoyl-[acp]. Butyryl-[acp] + Malonyl-[acyl-carrier protein] <=> 3-Oxohexanoyl-[acp] + CO2 + Acyl-carrier protein (R04952, EC 2.3.1.179, 2.3.1.41). Catalysed by 3-oxoacyl-[acyl-carrier-protein] synthase I: D4L85_32125, D4L85_32155; 3-oxoacyl-[acyl-carrier-protein] synthase II: D4L85_14675, fabF, D4L85_32100.
6. 3-Oxohexanoyl-[acp] => (3R)-3-Hydroxyhexanoyl-[acyl-carrier protein]. (3R)-3-Hydroxyhexanoyl-[acyl-carrier protein] + NADP+ <=> 3-Oxohexanoyl-[acp] + NADPH + H+ (R04953, EC 1.1.1.100). Catalysed by 3-oxoacyl-[acyl-carrier protein] reductase: D4L85_00030, D4L85_00810, D4L85_04975, D4L85_06695, fabG, D4L85_13700, D4L85_13705, D4L85_21255, D4L85_27780, D4L85_30420.
7. (3R)-3-Hydroxyhexanoyl-[acyl-carrier protein] => trans-Hex-2-enoyl-[acp]. (3R)-3-Hydroxyhexanoyl-[acyl-carrier protein] <=> trans-Hex-2-enoyl-[acp] + H2O (R04954, EC 4.2.1.59). Catalysed by 3-hydroxyacyl-[acyl-carrier-protein] dehydratase: D4L85_08090, D4L85_32075; UDP-3-O-[3-hydroxymyristoyl] N-acetylglucosamine deacetylase / 3-hydroxyacyl-[acyl-carrier-protein] dehydratase: D4L85_17590.
8. trans-Hex-2-enoyl-[acp] => Hexanoyl-[acp]. Hexanoyl-[acp] + NAD+ <=> trans-Hex-2-enoyl-[acp] + NADH + H+ (R04955, EC 1.3.1.9). Catalysed by enoyl-[acyl-carrier protein] reductase I: D4L85_12890; enoyl-[acyl-carrier protein] reductase II: D4L85_08650. Alternatively: Hexanoyl-[acp] + NADP+ <=> trans-Hex-2-enoyl-[acp] + NADPH + H+ (R04956, EC 1.3.1.10). Catalysed by enoyl-[acyl-carrier protein] reductase I: D4L85_12890.
9. Hexanoyl-[acp] + Malonyl-[acyl-carrier protein] => 3-Oxooctanoyl-[acp]. Hexanoyl-[acp] + Malonyl-[acyl-carrier protein] <=> 3-Oxooctanoyl-[acp] + CO2 + Acyl-carrier protein (R04957, EC 2.3.1.179, 2.3.1.41). Catalysed by 3-oxoacyl-[acyl-carrier-protein] synthase I: D4L85_32125, D4L85_32155; 3-oxoacyl-[acyl-carrier-protein] synthase II: D4L85_14675, fabF, D4L85_32100.
10. 3-Oxooctanoyl-[acp] => (3R)-3-Hydroxyoctanoyl-[acyl-carrier protein]. (3R)-3-Hydroxyoctanoyl-[acyl-carrier protein] + NADP+ <=> 3-Oxooctanoyl-[acp] + NADPH + H+ (R04536, EC 1.1.1.100). Catalysed by 3-oxoacyl-[acyl-carrier protein] reductase: D4L85_00030, D4L85_00810, D4L85_04975, D4L85_06695, fabG, D4L85_13700, D4L85_13705, D4L85_21255, D4L85_27780, D4L85_30420.
11. (3R)-3-Hydroxyoctanoyl-[acyl-carrier protein] => trans-Oct-2-enoyl-[acp]. (3R)-3-Hydroxyoctanoyl-[acyl-carrier protein] <=> trans-Oct-2-enoyl-[acp] + H2O (R04537, EC 4.2.1.59). Catalysed by 3-hydroxyacyl-[acyl-carrier-protein] dehydratase: D4L85_08090, D4L85_32075; UDP-3-O-[3-hydroxymyristoyl] N-acetylglucosamine deacetylase / 3-hydroxyacyl-[acyl-carrier-protein] dehydratase: D4L85_17590.
12. trans-Oct-2-enoyl-[acp] => Octanoyl-[acp]. Octanoyl-[acp] + NAD+ <=> trans-Oct-2-enoyl-[acp] + NADH + H+ (R04958, EC 1.3.1.9). Catalysed by enoyl-[acyl-carrier protein] reductase I: D4L85_12890; enoyl-[acyl-carrier protein] reductase II: D4L85_08650. Alternatively: Octanoyl-[acp] + NADP+ <=> trans-Oct-2-enoyl-[acp] + NADPH + H+ (R04959, EC 1.3.1.10). Catalysed by enoyl-[acyl-carrier protein] reductase I: D4L85_12890.
13. Octanoyl-[acp] + Malonyl-[acyl-carrier protein] => 3-Oxodecanoyl-[acp]. Octanoyl-[acp] + Malonyl-[acyl-carrier protein] <=> 3-Oxodecanoyl-[acp] + CO2 + Acyl-carrier protein (R04960, EC 2.3.1.179, 2.3.1.41). Catalysed by 3-oxoacyl-[acyl-carrier-protein] synthase I: D4L85_32125, D4L85_32155; 3-oxoacyl-[acyl-carrier-protein] synthase II: D4L85_14675, fabF, D4L85_32100.
14. 3-Oxodecanoyl-[acp] => (3R)-3-Hydroxydecanoyl-[acyl-carrier protein]. (3R)-3-Hydroxydecanoyl-[acyl-carrier protein] + NADP+ <=> 3-Oxodecanoyl-[acp] + NADPH (R04534, EC 1.1.1.100). Catalysed by 3-oxoacyl-[acyl-carrier protein] reductase: D4L85_00030, D4L85_00810, D4L85_04975, D4L85_06695, fabG, D4L85_13700, D4L85_13705, D4L85_21255, D4L85_27780, D4L85_30420.
15. (3R)-3-Hydroxydecanoyl-[acyl-carrier protein] => trans-Dec-2-enoyl-[acp]. (3R)-3-Hydroxydecanoyl-[acyl-carrier protein] <=> trans-Dec-2-enoyl-[acp] + H2O (R04535, EC 4.2.1.59). Catalysed by 3-hydroxyacyl-[acyl-carrier-protein] dehydratase: D4L85_08090, D4L85_32075; UDP-3-O-[3-hydroxymyristoyl] N-acetylglucosamine deacetylase / 3-hydroxyacyl-[acyl-carrier-protein] dehydratase: D4L85_17590.
16. trans-Dec-2-enoyl-[acp] => Decanoyl-[acp]. Decanoyl-[acp] + NAD+ <=> trans-Dec-2-enoyl-[acp] + NADH + H+ (R04961, EC 1.3.1.9). Catalysed by enoyl-[acyl-carrier protein] reductase I: D4L85_12890; enoyl-[acyl-carrier protein] reductase II: D4L85_08650. Alternatively: Decanoyl-[acp] + NADP+ <=> trans-Dec-2-enoyl-[acp] + NADPH + H+ (R04962, EC 1.3.1.10). Catalysed by enoyl-[acyl-carrier protein] reductase I: D4L85_12890.
17. Decanoyl-[acp] + Malonyl-[acyl-carrier protein] => 3-Oxododecanoyl-[acp]. Decanoyl-[acp] + Malonyl-[acyl-carrier protein] <=> 3-Oxododecanoyl-[acp] + CO2 + Acyl-carrier protein (R04963, EC 2.3.1.179, 2.3.1.41). Catalysed by 3-oxoacyl-[acyl-carrier-protein] synthase I: D4L85_32125, D4L85_32155; 3-oxoacyl-[acyl-carrier-protein] synthase II: D4L85_14675, fabF, D4L85_32100.
18. 3-Oxododecanoyl-[acp] => (3R)-3-Hydroxydodecanoyl-[acyl-carrier protein]. (3R)-3-Hydroxydodecanoyl-[acyl-carrier protein] + NADP+ <=> 3-Oxododecanoyl-[acp] + NADPH + H+ (R04964, EC 1.1.1.100). Catalysed by 3-oxoacyl-[acyl-carrier protein] reductase: D4L85_00030, D4L85_00810, D4L85_04975, D4L85_06695, fabG, D4L85_13700, D4L85_13705, D4L85_21255, D4L85_27780, D4L85_30420.
19. (3R)-3-Hydroxydodecanoyl-[acyl-carrier protein] => trans-Dodec-2-enoyl-[acp]. (3R)-3-Hydroxydodecanoyl-[acyl-carrier protein] <=> trans-Dodec-2-enoyl-[acp] + H2O (R04965, EC 4.2.1.59). Catalysed by 3-hydroxyacyl-[acyl-carrier-protein] dehydratase: D4L85_08090, D4L85_32075; UDP-3-O-[3-hydroxymyristoyl] N-acetylglucosamine deacetylase / 3-hydroxyacyl-[acyl-carrier-protein] dehydratase: D4L85_17590.
20. trans-Dodec-2-enoyl-[acp] => Dodecanoyl-[acyl-carrier protein]. Dodecanoyl-[acyl-carrier protein] + NAD+ <=> trans-Dodec-2-enoyl-[acp] + NADH + H+ (R04724, EC 1.3.1.9). Catalysed by enoyl-[acyl-carrier protein] reductase I: D4L85_12890; enoyl-[acyl-carrier protein] reductase II: D4L85_08650. Alternatively: Dodecanoyl-[acyl-carrier protein] + NADP+ <=> trans-Dodec-2-enoyl-[acp] + NADPH + H+ (R04725, EC 1.3.1.10). Catalysed by enoyl-[acyl-carrier protein] reductase I: D4L85_12890.
21. Dodecanoyl-[acyl-carrier protein] + Malonyl-[acyl-carrier protein] => 3-Oxotetradecanoyl-[acp]. Dodecanoyl-[acyl-carrier protein] + Malonyl-[acyl-carrier protein] <=> 3-Oxotetradecanoyl-[acp] + CO2 + Acyl-carrier protein (R04726, EC 2.3.1.179, 2.3.1.41). Catalysed by 3-oxoacyl-[acyl-carrier-protein] synthase I: D4L85_32125, D4L85_32155; 3-oxoacyl-[acyl-carrier-protein] synthase II: D4L85_14675, fabF, D4L85_32100.
22. 3-Oxotetradecanoyl-[acp] => (3R)-3-Hydroxytetradecanoyl-[acyl-carrier protein]. (3R)-3-Hydroxytetradecanoyl-[acyl-carrier protein] + NADP+ <=> 3-Oxotetradecanoyl-[acp] + NADPH + H+ (R04566, EC 1.1.1.100). Catalysed by 3-oxoacyl-[acyl-carrier protein] reductase: D4L85_00030, D4L85_00810, D4L85_04975, D4L85_06695, fabG, D4L85_13700, D4L85_13705, D4L85_21255, D4L85_27780, D4L85_30420.
23. (3R)-3-Hydroxytetradecanoyl-[acyl-carrier protein] => trans-Tetradec-2-enoyl-[acp]. (3R)-3-Hydroxytetradecanoyl-[acyl-carrier protein] <=> trans-Tetradec-2-enoyl-[acp] + H2O (R04568, EC 4.2.1.59). Catalysed by 3-hydroxyacyl-[acyl-carrier-protein] dehydratase: D4L85_08090, D4L85_32075; UDP-3-O-[3-hydroxymyristoyl] N-acetylglucosamine deacetylase / 3-hydroxyacyl-[acyl-carrier-protein] dehydratase: D4L85_17590.
24. trans-Tetradec-2-enoyl-[acp] => Tetradecanoyl-[acp]. Tetradecanoyl-[acp] + NAD+ <=> trans-Tetradec-2-enoyl-[acp] + NADH + H+ (R04966, EC 1.3.1.9). Catalysed by enoyl-[acyl-carrier protein] reductase I: D4L85_12890; enoyl-[acyl-carrier protein] reductase II: D4L85_08650. Alternatively: Tetradecanoyl-[acp] + NADP+ <=> trans-Tetradec-2-enoyl-[acp] + NADPH + H+ (R04967, EC 1.3.1.10). Catalysed by enoyl-[acyl-carrier protein] reductase I: D4L85_12890.
25. Tetradecanoyl-[acp] + Malonyl-[acyl-carrier protein] => 3-Oxohexadecanoyl-[acp]. Tetradecanoyl-[acp] + Malonyl-[acyl-carrier protein] <=> 3-Oxohexadecanoyl-[acp] + CO2 + Acyl-carrier protein (R04968, EC 2.3.1.179, 2.3.1.41). Catalysed by 3-oxoacyl-[acyl-carrier-protein] synthase I: D4L85_32125, D4L85_32155; 3-oxoacyl-[acyl-carrier-protein] synthase II: D4L85_14675, fabF, D4L85_32100.
26. 3-Oxohexadecanoyl-[acp] => (3R)-3-Hydroxypalmitoyl-[acyl-carrier protein]. (3R)-3-Hydroxypalmitoyl-[acyl-carrier protein] + NADP+ <=> 3-Oxohexadecanoyl-[acp] + NADPH + H+ (R04543, EC 1.1.1.100). Catalysed by 3-oxoacyl-[acyl-carrier protein] reductase: D4L85_00030, D4L85_00810, D4L85_04975, D4L85_06695, fabG, D4L85_13700, D4L85_13705, D4L85_21255, D4L85_27780, D4L85_30420.
27. (3R)-3-Hydroxypalmitoyl-[acyl-carrier protein] => trans-Hexadec-2-enoyl-[acp]. (3R)-3-Hydroxypalmitoyl-[acyl-carrier protein] <=> trans-Hexadec-2-enoyl-[acp] + H2O (R04544, EC 4.2.1.59). Catalysed by 3-hydroxyacyl-[acyl-carrier-protein] dehydratase: D4L85_08090, D4L85_32075; UDP-3-O-[3-hydroxymyristoyl] N-acetylglucosamine deacetylase / 3-hydroxyacyl-[acyl-carrier-protein] dehydratase: D4L85_17590.
28. trans-Hexadec-2-enoyl-[acp] => Hexadecanoyl-[acp]. Hexadecanoyl-[acp] + NAD+ <=> trans-Hexadec-2-enoyl-[acp] + NADH + H+ (R04969, EC 1.3.1.9). Catalysed by enoyl-[acyl-carrier protein] reductase I: D4L85_12890; enoyl-[acyl-carrier protein] reductase II: D4L85_08650. Alternatively: Hexadecanoyl-[acp] + NADP+ <=> trans-Hexadec-2-enoyl-[acp] + NADPH + H+ (R04970, EC 1.3.1.10). Catalysed by enoyl-[acyl-carrier protein] reductase I: D4L85_12890.

Fatty acid biosynthesis, initiation (module M00082, complete in this genome)
1. Acetyl-CoA => Malonyl-CoA. ATP + Acetyl-CoA + HCO3- <=> ADP + Orthophosphate + Malonyl-CoA (R00742, EC 6.4.1.2). Catalysed by acetyl-CoA carboxylase, biotin carboxylase subunit: accC (D4L85_17805); acetyl-CoA carboxylase carboxyl transferase subunit alpha: D4L85_22640; acetyl-CoA carboxylase carboxyl transferase subunit beta: D4L85_06525; acetyl-CoA carboxylase biotin carboxyl carrier protein: accB (D4L85_17810).
2. Malonyl-CoA => Malonyl-[acyl-carrier protein]. Malonyl-CoA + Acyl-carrier protein <=> CoA + Malonyl-[acyl-carrier protein] (R01626, EC 2.3.1.39). Catalysed by [acyl-carrier-protein] S-malonyltransferase: fabD (D4L85_29815).
3. From the substrate of step 1: Acetyl-CoA => Acetyl-[acyl-carrier protein]. Reaction R01624. No gene is listed for this step.
4. Acetyl-[acyl-carrier protein] + Malonyl-[acyl-carrier protein] => Acetoacetyl-[acp]. Reaction R04355 (D4L85_32125, D4L85_32155, D4L85_14675, fabF, D4L85_32100), as in step 1 of module M00083.
- Alternative to steps 3-4: Acetyl-CoA + Malonyl-[acyl-carrier protein] => Acetoacetyl-[acp]. Acetyl-CoA + Malonyl-[acyl-carrier protein] <=> Acetoacetyl-[acp] + CoA + CO2 (R10707, EC 2.3.1.180). Catalysed by 3-oxoacyl-[acyl-carrier-protein] synthase III: D4L85_14705, D4L85_17820, D4L85_28760.

beta-Oxidation (module M00087, partly present)
1. Palmitoyl-CoA => trans-Hexadec-2-enoyl-CoA. Reaction R01279. No gene is listed for this step.
2. trans-Hexadec-2-enoyl-CoA <=> (S)-3-Hydroxyhexadecanoyl-CoA. (S)-3-Hydroxyhexadecanoyl-CoA <=> trans-Hexadec-2-enoyl-CoA + H2O (R04738, EC 4.2.1.17). Catalysed by enoyl-CoA hydratase: D4L85_02555.
3. (S)-3-Hydroxyhexadecanoyl-CoA <=> 3-Oxopalmitoyl-CoA. (S)-3-Hydroxyhexadecanoyl-CoA + NAD+ <=> 3-Oxopalmitoyl-CoA + NADH + H+ (R04737, EC 1.1.1.35). Catalysed by 3-hydroxyacyl-CoA dehydrogenase: D4L85_08615.
4. 3-Oxopalmitoyl-CoA <=> Tetradecanoyl-CoA + Acetyl-CoA. Tetradecanoyl-CoA + Acetyl-CoA <=> CoA + 3-Oxopalmitoyl-CoA (R03991, EC 2.3.1.16). Catalysed by acetyl-CoA acyltransferase: D4L85_08620.
5. Tetradecanoyl-CoA => trans-Tetradec-2-enoyl-CoA. Reaction R03990. No gene is listed for this step.
6. trans-Tetradec-2-enoyl-CoA <=> (S)-3-Hydroxytetradecanoyl-CoA. (S)-3-Hydroxytetradecanoyl-CoA <=> trans-Tetradec-2-enoyl-CoA + H2O (R04740, EC 4.2.1.17). Catalysed by enoyl-CoA hydratase: D4L85_02555.
7. (S)-3-Hydroxytetradecanoyl-CoA <=> 3-Oxotetradecanoyl-CoA. (S)-3-Hydroxytetradecanoyl-CoA + NAD+ <=> 3-Oxotetradecanoyl-CoA + NADH (R04739, EC 1.1.1.35). Catalysed by 3-hydroxyacyl-CoA dehydrogenase: D4L85_08615.
8. 3-Oxotetradecanoyl-CoA <=> Lauroyl-CoA + Acetyl-CoA. Lauroyl-CoA + Acetyl-CoA <=> CoA + 3-Oxotetradecanoyl-CoA (R03858, EC 2.3.1.16). Catalysed by acetyl-CoA acyltransferase: D4L85_08620.
9. Lauroyl-CoA => 2-trans-Dodecenoyl-CoA. Reaction R03857. No gene is listed for this step.
10. 2-trans-Dodecenoyl-CoA <=> (S)-3-Hydroxydodecanoyl-CoA. (S)-3-Hydroxydodecanoyl-CoA <=> 2-trans-Dodecenoyl-CoA + H2O (R04170, EC 4.2.1.17). Catalysed by enoyl-CoA hydratase: D4L85_02555.
11. (S)-3-Hydroxydodecanoyl-CoA <=> 3-Oxododecanoyl-CoA. (S)-3-Hydroxydodecanoyl-CoA + NAD+ <=> 3-Oxododecanoyl-CoA + NADH + H+ (R04741, EC 1.1.1.35). Catalysed by 3-hydroxyacyl-CoA dehydrogenase: D4L85_08615.
12. 3-Oxododecanoyl-CoA <=> Decanoyl-CoA + Acetyl-CoA. Decanoyl-CoA + Acetyl-CoA <=> CoA + 3-Oxododecanoyl-CoA (R04742, EC 2.3.1.16). Catalysed by acetyl-CoA acyltransferase: D4L85_08620.
13. Decanoyl-CoA => trans-Dec-2-enoyl-CoA. Reaction R04754. No gene is listed for this step.
14. trans-Dec-2-enoyl-CoA <=> (S)-Hydroxydecanoyl-CoA. (S)-Hydroxydecanoyl-CoA <=> trans-Dec-2-enoyl-CoA + H2O (R04744, EC 4.2.1.17). Catalysed by enoyl-CoA hydratase: D4L85_02555.
15. (S)-Hydroxydecanoyl-CoA <=> 3-Oxodecanoyl-CoA. (S)-Hydroxydecanoyl-CoA + NAD+ <=> 3-Oxodecanoyl-CoA + NADH + H+ (R04743, EC 1.1.1.35). Catalysed by 3-hydroxyacyl-CoA dehydrogenase: D4L85_08615.
16. 3-Oxodecanoyl-CoA <=> Octanoyl-CoA + Acetyl-CoA. Octanoyl-CoA + Acetyl-CoA <=> CoA + 3-Oxodecanoyl-CoA (R03778, EC 2.3.1.16). Catalysed by acetyl-CoA acyltransferase: D4L85_08620.
17. Octanoyl-CoA => trans-Oct-2-enoyl-CoA. Reaction R03777. No gene is listed for this step.
18. trans-Oct-2-enoyl-CoA <=> (S)-3-Hydroxyoctanoyl-CoA. (S)-3-Hydroxyoctanoyl-CoA <=> trans-Oct-2-enoyl-CoA + H2O (R04746, EC 4.2.1.17). Catalysed by enoyl-CoA hydratase: D4L85_02555.
19. (S)-3-Hydroxyoctanoyl-CoA <=> 3-Oxooctanoyl-CoA. (S)-3-Hydroxyoctanoyl-CoA + NAD+ <=> 3-Oxooctanoyl-CoA + NADH + H+ (R04745, EC 1.1.1.35). Catalysed by 3-hydroxyacyl-CoA dehydrogenase: D4L85_08615.
20. 3-Oxooctanoyl-CoA <=> Hexanoyl-CoA + Acetyl-CoA. Hexanoyl-CoA + Acetyl-CoA <=> CoA + 3-Oxooctanoyl-CoA (R04747, EC 2.3.1.16). Catalysed by acetyl-CoA acyltransferase: D4L85_08620.
21. Hexanoyl-CoA => trans-Hex-2-enoyl-CoA. Reaction R04751. No gene is listed for this step.
22. trans-Hex-2-enoyl-CoA <=> (S)-Hydroxyhexanoyl-CoA. (S)-Hydroxyhexanoyl-CoA <=> trans-Hex-2-enoyl-CoA + H2O (R04749, EC 4.2.1.17). Catalysed by enoyl-CoA hydratase: D4L85_02555.
23. (S)-Hydroxyhexanoyl-CoA <=> 3-Oxohexanoyl-CoA. (S)-Hydroxyhexanoyl-CoA + NAD+ <=> 3-Oxohexanoyl-CoA + NADH + H+ (R04748, EC 1.1.1.35). Catalysed by 3-hydroxyacyl-CoA dehydrogenase: D4L85_08615.
24. 3-Oxohexanoyl-CoA <=> Butanoyl-CoA + Acetyl-CoA. Acetyl-CoA + Butanoyl-CoA <=> CoA + 3-Oxohexanoyl-CoA (R01177, EC 2.3.1.16, 2.3.1.9). Catalysed by acetyl-CoA C-acetyltransferase: D4L85_15055, D4L85_27940; acetyl-CoA acyltransferase: D4L85_08620.
25. Butanoyl-CoA <=> Crotonoyl-CoA. Reaction R01175. No gene is listed for this step.
26. Crotonoyl-CoA <=> (S)-3-Hydroxybutanoyl-CoA. (S)-3-Hydroxybutanoyl-CoA <=> Crotonoyl-CoA + H2O (R03026, EC 4.2.1.17). Catalysed by enoyl-CoA hydratase: D4L85_02555.
27. (S)-3-Hydroxybutanoyl-CoA <=> Acetoacetyl-CoA. (S)-3-Hydroxybutanoyl-CoA + NAD+ <=> Acetoacetyl-CoA + NADH + H+ (R01975, EC 1.1.1.35). Catalysed by 3-hydroxyacyl-CoA dehydrogenase: D4L85_08615.
28. Acetoacetyl-CoA <=> Acetyl-CoA. 2 Acetyl-CoA <=> CoA + Acetoacetyl-CoA (R00238, EC 2.3.1.16, 2.3.1.9). Catalysed by acetyl-CoA C-acetyltransferase: D4L85_15055, D4L85_27940; acetyl-CoA acyltransferase: D4L85_08620.

Further reactions
- Hexadecanoic acid => Palmitoyl-CoA. ATP + Hexadecanoic acid + CoA <=> AMP + Palmitoyl-CoA + Diphosphate (R01280, EC 6.2.1.3). Catalysed by long-chain-fatty-acid---CoA ligase: D4L85_09345, D4L85_13740, D4L85_14395, D4L85_21955.
- Hexadecanoyl-[acp] => 3-Oxostearoyl-[acp]. Hexadecanoyl-[acp] + Malonyl-[acyl-carrier protein] <=> 3-Oxostearoyl-[acp] + Acyl-carrier protein + CO2 (R07762, EC 2.3.1.179, 2.3.1.41). Catalysed by 3-oxoacyl-[acyl-carrier-protein] synthase I: D4L85_32125, D4L85_32155; 3-oxoacyl-[acyl-carrier-protein] synthase II: D4L85_14675, fabF, D4L85_32100.
- 3-Oxostearoyl-[acp] => (3R)-3-Hydroxyoctadecanoyl-[acyl-carrier protein]. 3-Oxostearoyl-[acp] + NADPH + H+ <=> (3R)-3-Hydroxyoctadecanoyl-[acyl-carrier protein] + NADP+ (R07763, EC 1.1.1.100). Catalysed by 3-oxoacyl-[acyl-carrier protein] reductase: D4L85_00030, D4L85_00810, D4L85_04975, D4L85_06695, fabG, D4L85_13700, D4L85_13705, D4L85_21255, D4L85_27780, D4L85_30420.
- (3R)-3-Hydroxyoctadecanoyl-[acyl-carrier protein] => (2E)-Octadecenoyl-[acp]. (3R)-3-Hydroxyoctadecanoyl-[acyl-carrier protein] <=> (2E)-Octadecenoyl-[acp] + H2O (R07764, EC 2.3.1.-, 4.2.1.-). Catalysed by 3-hydroxyacyl-[acyl-carrier-protein] dehydratase: D4L85_08090, D4L85_32075.
- (2E)-Octadecenoyl-[acp] => Octadecanoyl-[acyl-carrier protein]. (2E)-Octadecenoyl-[acp] + NADH + H+ <=> Octadecanoyl-[acyl-carrier protein] + NAD+ (R07765, EC 1.3.1.9). Catalysed by enoyl-[acyl-carrier protein] reductase I: D4L85_12890; enoyl-[acyl-carrier protein] reductase II: D4L85_08650.
- Links Stearoyl-CoA and Oleoyl-CoA. Stearoyl-CoA + 2 Ferrocytochrome b5 + Oxygen + 2 H+ <=> Oleoyl-CoA + 2 Ferricytochrome b5 + 2 H2O (R02222, EC 1.14.19.1). Catalysed by stearoyl-CoA desaturase (Delta-9 desaturase): D4L85_08150, D4L85_08160.

Modules complete in this genome
- beta-Oxidation, acyl-CoA synthesis (M00086)
- Fatty acid biosynthesis, initiation (M00082)
- Fatty acid biosynthesis, elongation (M00083)
